Anaplerotic Reactions in an organism or community that the file does not name
Subsystem of SRR9222324.asm1 (Gibbons-Lab/2021_microbiome_course_data), a genome-scale metabolic model of an organism or community that the file does not name. It holds 4 reactions and 4 genes.
The model file names no subsystems; reactions are grouped by the subsystem or pathway that their identifiers have in BiGG, VMH, KEGG or MetaCyc, so a group may be only a fragment of its pathway.

- L-Malate + NAD+ => CO2 + NADH + Pyruvate in the cytosol. Malic enzyme (NAD) (EC 1.1.1.38, 1.1.1.39), encoded by k141_17_54.
- L-Malate + NADP+ => CO2 + NADPH + Pyruvate in the cytosol. Malic enzyme (NADP) (EC 1.1.1.40), encoded by k141_17_54.
- H2O + Diphosphate => H+ + 2 Phosphate in the cytosol. Inorganic diphosphatase (EC 3.6.1.1), encoded by k141_13_175 or k141_13_218.
- ATP + Oxaloacetate => ADP + CO2 + Phosphoenolpyruvate in the cytosol. Phosphoenolpyruvate carboxykinase (EC 4.1.1.49), encoded by k141_26_15.

Genes: k141_17_54, k141_13_175, k141_13_218, k141_26_15